# Biosynthesis of secondary metabolites - Devosia sp. H5989 (part 1 of 2)
KEGG pathway deq01110
Organism: Devosia sp. H5989 (Prokaryotes > Bacteria > Alphaproteobacteria > Devosia)
Projected from a reference pathway through KEGG orthologs, so not all of it need apply to this organism.
Class: Pathway map

## Valine/isoleucine biosynthesis, pyruvate => valine / 2-oxobutanoate => isoleucine (module M00019, complete in this genome)
1) Pyruvate <=> (S)-2-Acetolactate. (S)-2-Acetolactate + CO2 <=> 2 Pyruvate (R00226, EC 2.2.1.6). Catalysed by acetolactate synthase I/II/III large subunit: XM25_10855, XM25_18605; acetolactate synthase I/III small subunit: XM25_10850.
2) (S)-2-Acetolactate <=> 3-Hydroxy-3-methyl-2-oxobutanoic acid (R05071, EC 1.1.1.86). Catalysed by ketol-acid reductoisomerase: XM25_10745.
3) 3-Hydroxy-3-methyl-2-oxobutanoic acid <=> (R)-2,3-Dihydroxy-3-methylbutanoate. (R)-2,3-Dihydroxy-3-methylbutanoate + NADP+ <=> 3-Hydroxy-3-methyl-2-oxobutanoic acid + NADPH + H+ (R04440, EC 1.1.1.86). Catalysed by ketol-acid reductoisomerase: XM25_10745.
- Alternative to steps 2-3: (S)-2-Acetolactate => (R)-2,3-Dihydroxy-3-methylbutanoate. (R)-2,3-Dihydroxy-3-methylbutanoate + NADP+ <=> (S)-2-Acetolactate + NADPH + H+ (R04439, EC 1.1.1.86). Catalysed by ketol-acid reductoisomerase: XM25_10745.
4) (R)-2,3-Dihydroxy-3-methylbutanoate <=> 3-Methyl-2-oxobutanoic acid. (R)-2,3-Dihydroxy-3-methylbutanoate <=> 3-Methyl-2-oxobutanoic acid + H2O (R04441, EC 4.2.1.9). Catalysed by dihydroxy-acid dehydratase: XM25_05795.
5) 3-Methyl-2-oxobutanoic acid <=> L-Valine. L-Valine + 2-Oxoglutarate <=> 3-Methyl-2-oxobutanoic acid + L-Glutamate (R01214, EC 2.6.1.42). Catalysed by branched-chain amino acid aminotransferase: XM25_12230.
6) New starting compound: 2-Oxobutanoate <=> (S)-2-Aceto-2-hydroxybutanoate. Pyruvate + 2-Oxobutanoate <=> (S)-2-Aceto-2-hydroxybutanoate + CO2 (R08648, EC 2.2.1.6). Catalysed by acetolactate synthase I/II/III large subunit: XM25_10855, XM25_18605; acetolactate synthase I/III small subunit: XM25_10850.
7) (S)-2-Aceto-2-hydroxybutanoate <=> (R)-3-Hydroxy-3-methyl-2-oxopentanoate (R05069, EC 1.1.1.86). Catalysed by ketol-acid reductoisomerase: XM25_10745.
8) (R)-3-Hydroxy-3-methyl-2-oxopentanoate <=> (R)-2,3-Dihydroxy-3-methylpentanoate. (R)-2,3-Dihydroxy-3-methylpentanoate + NADP+ <=> (R)-3-Hydroxy-3-methyl-2-oxopentanoate + NADPH + H+ (R05068, EC 1.1.1.86). Catalysed by ketol-acid reductoisomerase: XM25_10745.
9) (R)-2,3-Dihydroxy-3-methylpentanoate <=> (S)-3-Methyl-2-oxopentanoic acid. (R)-2,3-Dihydroxy-3-methylpentanoate <=> (S)-3-Methyl-2-oxopentanoic acid + H2O (R05070, EC 4.2.1.9). Catalysed by dihydroxy-acid dehydratase: XM25_05795.
10) (S)-3-Methyl-2-oxopentanoic acid <=> L-Isoleucine. L-Isoleucine + 2-Oxoglutarate <=> (S)-3-Methyl-2-oxopentanoic acid + L-Glutamate (R02199, EC 2.6.1.42). Catalysed by branched-chain amino acid aminotransferase: XM25_12230.

## Shikimate pathway, phosphoenolpyruvate + erythrose-4P => chorismate (module M00022, complete in this genome)
1) Phosphoenolpyruvate + D-Erythrose 4-phosphate <=> 2-Dehydro-3-deoxy-D-arabino-heptonate 7-phosphate. Phosphoenolpyruvate + D-Erythrose 4-phosphate + H2O <=> 2-Dehydro-3-deoxy-D-arabino-heptonate 7-phosphate + Orthophosphate (R01826, EC 2.5.1.54). Catalysed by 3-deoxy-7-phosphoheptulonate synthase: XM25_03045, DAHP_synth_1 (XM25_12205).
2) 2-Dehydro-3-deoxy-D-arabino-heptonate 7-phosphate <=> 3-Dehydroquinate. 2-Dehydro-3-deoxy-D-arabino-heptonate 7-phosphate <=> 3-Dehydroquinate + Orthophosphate (R03083, EC 4.2.3.4). Catalysed by 3-dehydroquinate synthase: XM25_15635.
3) 3-Dehydroquinate <=> 3-Dehydroshikimate. 3-Dehydroquinate <=> 3-Dehydroshikimate + H2O (R03084, EC 4.2.1.10). Catalysed by 3-dehydroquinate dehydratase II: XM25_01100, XM25_08225.
4) 3-Dehydroshikimate <=> Shikimate. Shikimate + NADP+ <=> 3-Dehydroshikimate + NADPH + H+ (R02413, EC 1.1.1.25). Catalysed by shikimate dehydrogenase: XM25_17655.
5) Shikimate <=> Shikimate 3-phosphate. ATP + Shikimate <=> ADP + Shikimate 3-phosphate (R02412, EC 2.7.1.71). Catalysed by shikimate kinase: XM25_15630.
6) Shikimate 3-phosphate <=> 5-O-(1-Carboxyvinyl)-3-phosphoshikimate. Phosphoenolpyruvate + Shikimate 3-phosphate <=> Orthophosphate + 5-O-(1-Carboxyvinyl)-3-phosphoshikimate (R03460, EC 2.5.1.19). Catalysed by 3-phosphoshikimate 1-carboxyvinyltransferase: XM25_08115.
7) 5-O-(1-Carboxyvinyl)-3-phosphoshikimate <=> Chorismate. 5-O-(1-Carboxyvinyl)-3-phosphoshikimate <=> Chorismate + Orthophosphate (R01714, EC 4.2.3.5). Catalysed by chorismate synthase: XM25_01735.

## Tryptophan biosynthesis, chorismate => tryptophan (module M00023, complete in this genome)
1) Chorismate <=> Anthranilate. Chorismate + Ammonia <=> Anthranilate + Pyruvate + H2O (R00985, EC 4.1.3.27). Catalysed by anthranilate synthase component I: XM25_06090; anthranilate synthase component II: XM25_06085. Alternatively: Chorismate + L-Glutamine <=> Anthranilate + Pyruvate + L-Glutamate (R00986, EC 4.1.3.27). Catalysed by anthranilate synthase component I: XM25_06090; anthranilate synthase component II: XM25_06085.
2) Anthranilate <=> N-(5-Phospho-D-ribosyl)anthranilate. N-(5-Phospho-D-ribosyl)anthranilate + Diphosphate <=> Anthranilate + 5-Phospho-alpha-D-ribose 1-diphosphate (R01073, EC 2.4.2.18). Catalysed by anthranilate phosphoribosyltransferase: XM25_06080.
3) N-(5-Phospho-D-ribosyl)anthranilate <=> 1-(2-Carboxyphenylamino)-1-deoxy-D-ribulose 5-phosphate (R03509, EC 5.3.1.24). Catalysed by phosphoribosylanthranilate isomerase: XM25_19490.
4) 1-(2-Carboxyphenylamino)-1-deoxy-D-ribulose 5-phosphate <=> Indoleglycerol phosphate. 1-(2-Carboxyphenylamino)-1-deoxy-D-ribulose 5-phosphate <=> Indoleglycerol phosphate + CO2 + H2O (R03508, EC 4.1.1.48). Catalysed by indole-3-glycerol phosphate synthase: XM25_06075.
5) Indoleglycerol phosphate <=> L-Tryptophan. L-Serine + Indoleglycerol phosphate <=> L-Tryptophan + D-Glyceraldehyde 3-phosphate + H2O (R02722, EC 4.2.1.20). Catalysed by tryptophan synthase alpha chain: trpA (XM25_19480); tryptophan synthase beta chain: XM25_19485.

## Leucine biosynthesis, 2-oxoisovalerate => 2-oxoisocaproate (module M00432, complete in this genome)
1) 3-Methyl-2-oxobutanoic acid + Acetyl-CoA <=> alpha-Isopropylmalate. alpha-Isopropylmalate + CoA <=> Acetyl-CoA + 3-Methyl-2-oxobutanoic acid + H2O (R01213, EC 2.3.3.13). Catalysed by 2-isopropylmalate synthase: XM25_03100, XM25_10715.
2) alpha-Isopropylmalate <=> (2R,3S)-3-Isopropylmalate. alpha-Isopropylmalate <=> 2-Isopropylmaleate + H2O (R03968, EC 4.2.1.33). Catalysed by 3-isopropylmalate/(R)-2-methylmalate dehydratase large subunit: XM25_17170; 3-isopropylmalate/(R)-2-methylmalate dehydratase small subunit: XM25_17440. Then: (2R,3S)-3-Isopropylmalate <=> 2-Isopropylmaleate + H2O (R04001, EC 4.2.1.33). Catalysed by 3-isopropylmalate/(R)-2-methylmalate dehydratase large subunit: XM25_17170; 3-isopropylmalate/(R)-2-methylmalate dehydratase small subunit: XM25_17440.
3) (2R,3S)-3-Isopropylmalate => 4-Methyl-2-oxopentanoate. (2R,3S)-3-Isopropylmalate + NAD+ <=> (2S)-2-Isopropyl-3-oxosuccinate + NADH + H+ (R04426, EC 1.1.1.85). Catalysed by 3-isopropylmalate dehydrogenase: XM25_17420. Then: 4-Methyl-2-oxopentanoate + CO2 <=> (2S)-2-Isopropyl-3-oxosuccinate (R01652). Non-enzymatic.

## dTDP-L-Rha biosynthesis, Glc-1P => dTDP-L-Rha (module M00793, complete in this genome)
1) D-Glucose 1-phosphate <=> dTDP-glucose. dTTP + D-Glucose 1-phosphate <=> Diphosphate + dTDP-glucose (R02328, EC 2.7.7.24). Catalysed by glucose-1-phosphate thymidylyltransferase: XM25_20750.
2) dTDP-glucose <=> dTDP-4-oxo-6-deoxy-D-glucose. dTDP-glucose <=> dTDP-4-oxo-6-deoxy-D-glucose + H2O (R06513, EC 4.2.1.46). Catalysed by dTDP-glucose 4,6-dehydratase: XM25_20755.
3) dTDP-4-oxo-6-deoxy-D-glucose <=> dTDP-4-dehydro-beta-L-rhamnose (R06514, EC 5.1.3.13). Catalysed by dTDP-4-dehydrorhamnose 3,5-epimerase: XM25_20745.
4) dTDP-4-dehydro-beta-L-rhamnose <=> dTDP-L-rhamnose. dTDP-L-rhamnose + NADP+ <=> dTDP-4-dehydro-beta-L-rhamnose + NADPH + H+ (R02777, EC 1.1.1.133). Catalysed by dTDP-4-dehydrorhamnose reductase: XM25_01915.

## Cysteine biosynthesis, serine => cysteine (module M00021, complete in this genome)
1) L-Serine <=> O-Acetyl-L-serine. L-Serine + Acetyl-CoA <=> O-Acetyl-L-serine + CoA (R00586, EC 2.3.1.30). Catalysed by serine O-acetyltransferase: XM25_09935.
2) O-Acetyl-L-serine + Hydrogen sulfide <=> L-Cysteine. O-Acetyl-L-serine + Hydrogen sulfide <=> L-Cysteine + Acetate (R00897, EC 2.5.1.47). Catalysed by cysteine synthase: XM25_07600.

## Histidine biosynthesis, PRPP => histidine (module M00026, partly present)
1) 5-Phospho-alpha-D-ribose 1-diphosphate <=> 1-(5-Phospho-D-ribosyl)-ATP. 1-(5-Phospho-D-ribosyl)-ATP + Diphosphate <=> ATP + 5-Phospho-alpha-D-ribose 1-diphosphate (R01071, EC 2.4.2.17). Catalysed by ATP phosphoribosyltransferase: hisG (XM25_00885); ATP phosphoribosyltransferase regulatory subunit: XM25_00880.
2) 1-(5-Phospho-D-ribosyl)-ATP <=> Phosphoribosyl-AMP. 1-(5-Phospho-D-ribosyl)-ATP + H2O <=> Phosphoribosyl-AMP + Diphosphate (R04035, EC 3.6.1.31). Catalysed by phosphoribosyl-ATP pyrophosphohydrolase: XM25_17715, XM25_19017.
3) Phosphoribosyl-AMP <=> 5-(5-Phospho-D-ribosylaminoformimino)-1-(5-phosphoribosyl)-imidazole-4-carboxamide. Phosphoribosyl-AMP + H2O <=> 5-(5-Phospho-D-ribosylaminoformimino)-1-(5-phosphoribosyl)-imidazole-4-carboxamide (R04037, EC 3.5.4.19). Catalysed by phosphoribosyl-AMP cyclohydrolase: XM25_09890.
4) 5-(5-Phospho-D-ribosylaminoformimino)-1-(5-phosphoribosyl)-imidazole-4-carboxamide <=> N-(5'-Phospho-D-1'-ribulosylformimino)-5-amino-1-(5''-phospho-D-ribosyl)-4-imidazolecarboxamide (R04640, EC 5.3.1.16). Catalysed by phosphoribosylformimino-5-aminoimidazole carboxamide ribotide isomerase: XM25_17700.
5) N-(5'-Phospho-D-1'-ribulosylformimino)-5-amino-1-(5''-phospho-D-ribosyl)-4-imidazolecarboxamide <=> D-erythro-1-(Imidazol-4-yl)glycerol 3-phosphate. N-(5'-Phospho-D-1'-ribulosylformimino)-5-amino-1-(5''-phospho-D-ribosyl)-4-imidazolecarboxamide + L-Glutamine <=> D-erythro-1-(Imidazol-4-yl)glycerol 3-phosphate + 1-(5'-Phosphoribosyl)-5-amino-4-imidazolecarboxamide + L-Glutamate (R04558, EC 4.3.2.10). Catalysed by imidazole glycerol-phosphate synthase subunit HisF: XM25_17710; imidazole glycerol-phosphate synthase subunit HisH: XM25_17695.
6) D-erythro-1-(Imidazol-4-yl)glycerol 3-phosphate <=> 3-(Imidazol-4-yl)-2-oxopropyl phosphate. D-erythro-1-(Imidazol-4-yl)glycerol 3-phosphate <=> 3-(Imidazol-4-yl)-2-oxopropyl phosphate + H2O (R03457, EC 4.2.1.19). Catalysed by imidazoleglycerol-phosphate dehydratase: XM25_17685.
7) 3-(Imidazol-4-yl)-2-oxopropyl phosphate <=> L-Histidinol phosphate. L-Histidinol phosphate + 2-Oxoglutarate <=> 3-(Imidazol-4-yl)-2-oxopropyl phosphate + L-Glutamate (R03243, EC 2.6.1.9). Catalysed by histidinol-phosphate aminotransferase: XM25_10710, XM25_16830.
8) L-Histidinol phosphate <=> L-Histidinol. Reaction R03013. No gene is listed for this step.
9) L-Histidinol <=> L-Histidinal. L-Histidinol + NAD+ <=> L-Histidinal + NADH + H+ (R03012, EC 1.1.1.23). Catalysed by histidinol dehydrogenase: XM25_00150.
10) L-Histidinal <=> L-Histidine. L-Histidinal + H2O + NAD+ <=> L-Histidine + NADH + H+ (R01163, EC 1.1.1.23). Catalysed by histidinol dehydrogenase: XM25_00150.

## Heme biosynthesis, plants and bacteria, glutamate => heme (module M00121, partly present)
1) L-Glutamate <=> L-Glutamyl-tRNA(Glu). tRNA(Glu) + L-Glutamate + ATP <=> L-Glutamyl-tRNA(Glu) + Diphosphate + AMP (R05578, EC 6.1.1.17). Catalysed by glutamyl-tRNA synthetase: XM25_03065, XM25_06005.
2) L-Glutamyl-tRNA(Glu) <=> (S)-4-Amino-5-oxopentanoate. Reaction R04109. No gene is listed for this step.
3) (S)-4-Amino-5-oxopentanoate <=> 5-Aminolevulinate. 5-Aminolevulinate <=> (S)-4-Amino-5-oxopentanoate (R02272, EC 5.4.3.8). Catalysed by glutamate-1-semialdehyde 2,1-aminomutase: XM25_03530, XM25_05315.
4) 5-Aminolevulinate <=> Porphobilinogen. 2 5-Aminolevulinate <=> Porphobilinogen + 2 H2O (R00036, EC 4.2.1.24). Catalysed by porphobilinogen synthase: XM25_05555.
5) Porphobilinogen <=> Hydroxymethylbilane. 4 Porphobilinogen + H2O <=> Hydroxymethylbilane + 4 Ammonia (R00084, EC 2.5.1.61). Catalysed by hydroxymethylbilane synthase: XM25_17110.
6) Hydroxymethylbilane <=> Uroporphyrinogen III. Hydroxymethylbilane <=> Uroporphyrinogen III + H2O (R03165, EC 4.2.1.75). Catalysed by uroporphyrinogen-III synthase: XM25_17105.
7) Uroporphyrinogen III <=> Coproporphyrinogen III. Uroporphyrinogen III <=> Coproporphyrinogen III + 4 CO2 (R03197, EC 4.1.1.37). Catalysed by uroporphyrinogen decarboxylase: XM25_17645.
8) Coproporphyrinogen III <=> Protoporphyrinogen IX. Coproporphyrinogen III + Oxygen <=> Protoporphyrinogen IX + 2 CO2 + 2 H2O (R03220, EC 1.3.3.3). Catalysed by coproporphyrinogen III oxidase: XM25_12390.
9) Protoporphyrinogen IX => Protoporphyrin. Protoporphyrinogen IX + 3 Acceptor <=> Protoporphyrin + 3 Reduced acceptor (R12605, EC 1.3.99.-). Catalysed by protoporphyrinogen IX oxidase: XM25_17640.
10) Protoporphyrin <=> Heme. Protoporphyrin + Fe2+ <=> Heme + 2 H+ (R00310, EC 4.98.1.1). Catalysed by protoporphyrin/coproporphyrin ferrochelatase: hemH (XM25_14735).

## Lysine biosynthesis, DAP aminotransferase pathway, aspartate => lysine (module M00527, partly present)
1) L-Aspartate <=> 4-Phospho-L-aspartate. ATP + L-Aspartate <=> ADP + 4-Phospho-L-aspartate (R00480, EC 2.7.2.4). Catalysed by aspartate kinase: XM25_02190, XM25_15525.
2) 4-Phospho-L-aspartate <=> L-Aspartate 4-semialdehyde. L-Aspartate 4-semialdehyde + Orthophosphate + NADP+ <=> 4-Phospho-L-aspartate + NADPH + H+ (R02291, EC 1.2.1.11). Catalysed by aspartate-semialdehyde dehydrogenase: XM25_17395.
3) L-Aspartate 4-semialdehyde <=> (2S,4S)-4-Hydroxy-2,3,4,5-tetrahydrodipicolinate. L-Aspartate 4-semialdehyde + Pyruvate <=> (2S,4S)-4-Hydroxy-2,3,4,5-tetrahydrodipicolinate + H2O (R10147, EC 4.3.3.7). Catalysed by 4-hydroxy-tetrahydrodipicolinate synthase: XM25_02110, XM25_02365, XM25_05450, XM25_08790, XM25_13620, XM25_15805.
4) (2S,4S)-4-Hydroxy-2,3,4,5-tetrahydrodipicolinate <=> 2,3,4,5-Tetrahydrodipicolinate. 2,3,4,5-Tetrahydrodipicolinate + NAD+ + H2O <=> (2S,4S)-4-Hydroxy-2,3,4,5-tetrahydrodipicolinate + NADH + H+ (R04198, EC 1.17.1.8). Catalysed by 4-hydroxy-tetrahydrodipicolinate reductase: XM25_17745. Alternatively: 2,3,4,5-Tetrahydrodipicolinate + NADP+ + H2O <=> (2S,4S)-4-Hydroxy-2,3,4,5-tetrahydrodipicolinate + NADPH + H+ (R04199, EC 1.17.1.8). Catalysed by 4-hydroxy-tetrahydrodipicolinate reductase: XM25_17745.
5) 2,3,4,5-Tetrahydrodipicolinate <=> LL-2,6-Diaminoheptanedioate. Reaction R07613. No gene is listed for this step.
6) LL-2,6-Diaminoheptanedioate <=> meso-2,6-Diaminoheptanedioate (R02735, EC 5.1.1.7). Catalysed by diaminopimelate epimerase: XM25_16415.
7) meso-2,6-Diaminoheptanedioate <=> L-Lysine. meso-2,6-Diaminoheptanedioate <=> L-Lysine + CO2 (R00451, EC 4.1.1.20). Catalysed by diaminopimelate decarboxylase: XM25_16070.

## C5 isoprenoid biosynthesis, non-mevalonate pathway (module M00096, partly present)
1) D-Glyceraldehyde 3-phosphate + Pyruvate <=> 1-Deoxy-D-xylulose 5-phosphate. Pyruvate + D-Glyceraldehyde 3-phosphate <=> 1-Deoxy-D-xylulose 5-phosphate + CO2 (R05636, EC 2.2.1.7). Catalysed by 1-deoxy-D-xylulose-5-phosphate synthase: XM25_19375.
2) 1-Deoxy-D-xylulose 5-phosphate <=> 2-C-Methyl-D-erythritol 4-phosphate. Reaction R05688. No gene is listed for this step.
3) 2-C-Methyl-D-erythritol 4-phosphate <=> 4-(Cytidine 5'-diphospho)-2-C-methyl-D-erythritol. 2-C-Methyl-D-erythritol 4-phosphate + CTP <=> 4-(Cytidine 5'-diphospho)-2-C-methyl-D-erythritol + Diphosphate (R05633, EC 2.7.7.60). Catalysed by 2-C-methyl-D-erythritol 4-phosphate cytidylyltransferase / 2-C-methyl-D-erythritol 2,4-cyclodiphosphate synthase: ispDF (XM25_06700).
4) 4-(Cytidine 5'-diphospho)-2-C-methyl-D-erythritol <=> 2-Phospho-4-(cytidine 5'-diphospho)-2-C-methyl-D-erythritol. 4-(Cytidine 5'-diphospho)-2-C-methyl-D-erythritol + ATP <=> 2-Phospho-4-(cytidine 5'-diphospho)-2-C-methyl-D-erythritol + ADP (R05634, EC 2.7.1.148). Catalysed by 4-diphosphocytidyl-2-C-methyl-D-erythritol kinase: XM25_01565.
5) 2-Phospho-4-(cytidine 5'-diphospho)-2-C-methyl-D-erythritol <=> 2-C-Methyl-D-erythritol 2,4-cyclodiphosphate. 2-Phospho-4-(cytidine 5'-diphospho)-2-C-methyl-D-erythritol <=> 2-C-Methyl-D-erythritol 2,4-cyclodiphosphate + CMP (R05637, EC 4.6.1.12). Catalysed by 2-C-methyl-D-erythritol 4-phosphate cytidylyltransferase / 2-C-methyl-D-erythritol 2,4-cyclodiphosphate synthase: ispDF.
6) 2-C-Methyl-D-erythritol 2,4-cyclodiphosphate <=> 1-Hydroxy-2-methyl-2-butenyl 4-diphosphate. 2-C-Methyl-D-erythritol 2,4-cyclodiphosphate + 2 Reduced ferredoxin <=> 1-Hydroxy-2-methyl-2-butenyl 4-diphosphate + H2O + 2 Oxidized ferredoxin (R08689, EC 1.17.7.1). Catalysed by (E)-4-hydroxy-3-methylbut-2-enyl-diphosphate synthase: ispG (XM25_16905). Alternatively: 1-Hydroxy-2-methyl-2-butenyl 4-diphosphate + H2O + Oxidized flavodoxin <=> 2-C-Methyl-D-erythritol 2,4-cyclodiphosphate + Reduced flavodoxin (R10859, EC 1.17.7.3). Catalysed by (E)-4-hydroxy-3-methylbut-2-enyl-diphosphate synthase: ispG.
7) 1-Hydroxy-2-methyl-2-butenyl 4-diphosphate <=> Isopentenyl diphosphate. 1-Hydroxy-2-methyl-2-butenyl 4-diphosphate + 2 Reduced ferredoxin + 2 H+ <=> Isopentenyl diphosphate + 2 Oxidized ferredoxin + H2O (R05884, EC 1.17.7.4). Catalysed by 4-hydroxy-3-methylbut-2-en-1-yl diphosphate reductase: ispH (XM25_01665).
8) Isopentenyl diphosphate <=> Dimethylallyl diphosphate. Reaction R01123. No gene is listed for this step.

## Siroheme biosynthesis, glutamyl-tRNA => siroheme (module M00846, partly present)
1) L-Glutamyl-tRNA(Glu) <=> (S)-4-Amino-5-oxopentanoate. Reaction R04109. No gene is listed for this step.
2) (S)-4-Amino-5-oxopentanoate <=> 5-Aminolevulinate. Reaction R02272 (XM25_03530, XM25_05315), as in step 3 of module M00121.
3) 5-Aminolevulinate <=> Porphobilinogen. Reaction R00036 (XM25_05555), as in step 4 of module M00121.
4) Porphobilinogen <=> Hydroxymethylbilane. Reaction R00084 (XM25_17110), as in step 5 of module M00121.
5) Hydroxymethylbilane <=> Uroporphyrinogen III. Reaction R03165 (XM25_17105), as in step 6 of module M00121.
6) Uroporphyrinogen III <=> Precorrin 2. 2 S-Adenosyl-L-methionine + Uroporphyrinogen III <=> 2 S-Adenosyl-L-homocysteine + Precorrin 2 (R03194, EC 2.1.1.107). Catalysed by uroporphyrin-III C-methyltransferase / precorrin-2 dehydrogenase / sirohydrochlorin ferrochelatase: XM25_10555, XM25_21040; uroporphyrin-III C-methyltransferase: XM25_19435.
7) Precorrin 2 <=> Sirohydrochlorin. Precorrin 2 + NAD+ <=> Sirohydrochlorin + NADH + H+ (R03947, EC 1.3.1.76). Catalysed by uroporphyrin-III C-methyltransferase / precorrin-2 dehydrogenase / sirohydrochlorin ferrochelatase: XM25_10555, XM25_21040.
8) Sirohydrochlorin <=> Siroheme. Siroheme + 2 H+ <=> Fe2+ + Sirohydrochlorin (R02864, EC 4.99.1.4). Catalysed by uroporphyrin-III C-methyltransferase / precorrin-2 dehydrogenase / sirohydrochlorin ferrochelatase: XM25_10555, XM25_21040.

## Glyoxylate cycle (module M00012, partly present)
1) Acetyl-CoA + Oxaloacetate <=> Citrate. Citrate + CoA <=> Acetyl-CoA + H2O + Oxaloacetate (R00351, EC 2.3.3.1). Catalysed by citrate synthase: gltA (XM25_06000), XM25_07125, XM25_07130.
2) Citrate <=> cis-Aconitate. Citrate <=> cis-Aconitate + H2O (R01325, EC 4.2.1.3). Catalysed by aconitate hydratase: XM25_16460.
3) cis-Aconitate <=> Isocitrate. Isocitrate <=> cis-Aconitate + H2O (R01900, EC 4.2.1.3). Catalysed by aconitate hydratase: XM25_16460.
4) Isocitrate <=> Glyoxylate. Reaction R00479. No gene is listed for this step.
5) Acetyl-CoA + Glyoxylate <=> (S)-Malate. (S)-Malate + CoA <=> Acetyl-CoA + H2O + Glyoxylate (R00472, EC 2.3.3.9). Catalysed by malate synthase: XM25_04090, XM25_12580.
6) (S)-Malate <=> Oxaloacetate. (S)-Malate + NAD+ <=> Oxaloacetate + NADH + H+ (R00342, EC 1.1.1.37). Catalysed by malate dehydrogenase: XM25_17310.

## Ubiquinone biosynthesis, prokaryotes, chorismate (+ polyprenyl-PP) => ubiquinol (module M00117, partly present)
1) Chorismate <=> 4-Hydroxybenzoate. Reaction R01302. No gene is listed for this step.
2) 4-Hydroxybenzoate + all-trans-Polyprenyl diphosphate <=> 4-Hydroxy-3-polyprenylbenzoate. all-trans-Polyprenyl diphosphate + 4-Hydroxybenzoate <=> 4-Hydroxy-3-polyprenylbenzoate + Diphosphate (R05000, EC 2.5.1.39). Catalysed by 4-hydroxybenzoate polyprenyltransferase: XM25_01370.
3) 4-Hydroxy-3-polyprenylbenzoate <=> 2-Polyprenylphenol. Reaction R04985. No gene is listed for this step.
4) 2-Polyprenylphenol <=> 2-Polyprenyl-6-hydroxyphenol. Reaction R08768. No gene is listed for this step.
5) 2-Polyprenyl-6-hydroxyphenol <=> 2-Polyprenyl-6-methoxyphenol. 2-Polyprenyl-6-hydroxyphenol + S-Adenosyl-L-methionine <=> 2-Polyprenyl-6-methoxyphenol + S-Adenosyl-L-homocysteine (R08769, EC 2.1.1.222). Catalysed by 2-polyprenyl-6-hydroxyphenyl methylase / 3-demethylubiquinone-9 3-methyltransferase: XM25_15530.
6) 2-Polyprenyl-6-methoxyphenol <=> 2-Methoxy-6-all-trans-polyprenyl-1,4-benzoquinol. 2-Polyprenyl-6-methoxyphenol + Oxygen <=> 2-Methoxy-6-all-trans-polyprenyl-1,4-benzoquinol + H2O (R12658, EC 1.14.13.-). Catalysed by 2-octaprenyl-6-methoxyphenol hydroxylase: XM25_06145, XM25_17540.
7) 2-Methoxy-6-all-trans-polyprenyl-1,4-benzoquinol <=> 5-Methoxy-2-methyl-3-(all-trans-polyprenyl)benzene-1,4-diol. S-Adenosyl-L-methionine + 2-Methoxy-6-all-trans-polyprenyl-1,4-benzoquinol <=> S-Adenosyl-L-homocysteine + 5-Methoxy-2-methyl-3-(all-trans-polyprenyl)benzene-1,4-diol (R09737, EC 2.1.1.201). Catalysed by demethylmenaquinone methyltransferase / 2-methoxy-6-polyprenyl-1,4-benzoquinol methylase: UbiE (XM25_18345).
8) 5-Methoxy-2-methyl-3-(all-trans-polyprenyl)benzene-1,4-diol <=> 3-Demethylubiquinol. Reaction R12067. No gene is listed for this step.
9) 3-Demethylubiquinol <=> Ubiquinol. S-Adenosyl-L-methionine + 3-Demethylubiquinol <=> S-Adenosyl-L-homocysteine + Ubiquinol (R12657, EC 2.1.1.64). Catalysed by 2-polyprenyl-6-hydroxyphenyl methylase / 3-demethylubiquinone-9 3-methyltransferase: XM25_15530.

## Threonine biosynthesis, aspartate => homoserine => threonine (module M00018, partly present)
1) L-Aspartate <=> 4-Phospho-L-aspartate. Reaction R00480 (XM25_02190, XM25_15525), as in step 1 of module M00527.
2) 4-Phospho-L-aspartate <=> L-Aspartate 4-semialdehyde. Reaction R02291 (XM25_17395), as in step 2 of module M00527.
3) L-Aspartate 4-semialdehyde <=> L-Homoserine. L-Homoserine + NAD+ <=> L-Aspartate 4-semialdehyde + NADH + H+ (R01773, EC 1.1.1.3). Catalysed by homoserine dehydrogenase: XM25_05760. Alternatively: L-Homoserine + NADP+ <=> L-Aspartate 4-semialdehyde + NADPH + H+ (R01775, EC 1.1.1.3). Catalysed by homoserine dehydrogenase: XM25_05760.
4) L-Homoserine <=> O-Phospho-L-homoserine. Reaction R01771. No gene is listed for this step.
5) O-Phospho-L-homoserine <=> L-Threonine. O-Phospho-L-homoserine + H2O <=> L-Threonine + Orthophosphate (R01466, EC 4.2.3.1). Catalysed by threonine synthase: XM25_01435.

## Ornithine-ammonia cycle (module M00978, partly present)
1) Ammonia <=> L-Glutamine. ATP + L-Glutamate + Ammonia <=> ADP + Orthophosphate + L-Glutamine (R00253, EC 6.3.1.2). Catalysed by glutamine synthetase: glnA (XM25_07190), XM25_22290.
2) L-Glutamine <=> Carbamoyl phosphate. 2 ATP + L-Glutamine + HCO3- + H2O <=> 2 ADP + Orthophosphate + L-Glutamate + Carbamoyl phosphate (R00575, EC 6.3.5.5). Catalysed by carbamoyl-phosphate synthase large subunit: XM25_11965; carbamoyl-phosphate synthase small subunit: XM25_11900.
3) Carbamoyl phosphate <=> L-Citrulline. Carbamoyl phosphate + L-Ornithine <=> Orthophosphate + L-Citrulline (R01398, EC 2.1.3.3). Catalysed by ornithine carbamoyltransferase: XM25_22360.
4) L-Citrulline <=> N-(L-Arginino)succinate. ATP + L-Citrulline + L-Aspartate <=> AMP + Diphosphate + N-(L-Arginino)succinate (R01954, EC 6.3.4.5). Catalysed by argininosuccinate synthase: XM25_16800.
5) N-(L-Arginino)succinate <=> L-Arginine. N-(L-Arginino)succinate <=> Fumarate + L-Arginine (R01086, EC 4.3.2.1). Catalysed by argininosuccinate lyase: XM25_16065, XM25_20865.
6) L-Arginine <=> CO2 + Ammonia. Reaction R13308. No gene is listed for this step.

## Trehalose biosynthesis, D-glucose-1P => trehalose (module M00565, partly present)
1) D-Glucose 1-phosphate <=> ADP-glucose. ATP + D-Glucose 1-phosphate <=> Diphosphate + ADP-glucose (R00948, EC 2.7.7.27). Catalysed by glucose-1-phosphate adenylyltransferase: XM25_11480.
2) ADP-glucose <=> Amylose. ADP-glucose + Amylose <=> ADP + Amylose (R02421, EC 2.4.1.21). Catalysed by starch synthase: XM25_11475.
3) Amylose <=> Starch (R02110, EC 2.4.1.18). Catalysed by 1,4-alpha-glucan branching enzyme: XM25_11485.
4) Starch <=> Maltodextrin. Reaction R11261. No gene is listed for this step.
5) Maltodextrin <=> 1-alpha-D-[(1->4)-alpha-D-Glucosyl](n-1)-alpha-D-glucopyranoside. Reaction R01824. No gene is listed for this step.
6) 1-alpha-D-[(1->4)-alpha-D-Glucosyl](n-1)-alpha-D-glucopyranoside <=> alpha,alpha-Trehalose. Reaction R11256. No gene is listed for this step.

## C10-C20 isoprenoid biosynthesis, bacteria (module M00364, partly present)
1) Dimethylallyl diphosphate + Isopentenyl diphosphate <=> Geranyl diphosphate. Dimethylallyl diphosphate + Isopentenyl diphosphate <=> Diphosphate + Geranyl diphosphate (R01658, EC 2.5.1.1). Catalysed by farnesyl diphosphate synthase: XM25_16885.
2) Geranyl diphosphate + Isopentenyl diphosphate <=> trans,trans-Farnesyl diphosphate. Geranyl diphosphate + Isopentenyl diphosphate <=> Diphosphate + trans,trans-Farnesyl diphosphate (R02003, EC 2.5.1.10). Catalysed by farnesyl diphosphate synthase: XM25_16885.
3) trans,trans-Farnesyl diphosphate + Isopentenyl diphosphate <=> Geranylgeranyl diphosphate. Reaction R02061. No gene is listed for this step.

## Further reactions
- 2-Methyl-6-phytylquinol <=> 2,3-Dimethyl-5-phytylquinol. 2-Methyl-6-phytylquinol + S-Adenosyl-L-methionine <=> 2,3-Dimethyl-5-phytylquinol + S-Adenosyl-L-homocysteine (R07501, EC 2.1.1.295). Catalysed by MPBQ/MSBQ methyltransferase: XM25_18770.
- 6-Geranylgeranyl-2-methylbenzene-1,4-diol <=> 6-Geranylgeranyl-2,3-dimethylbenzene-1,4-diol. S-Adenosyl-L-methionine + 6-Geranylgeranyl-2-methylbenzene-1,4-diol <=> S-Adenosyl-L-homocysteine + 6-Geranylgeranyl-2,3-dimethylbenzene-1,4-diol (R10710, EC 2.1.1.295). Catalysed by MPBQ/MSBQ methyltransferase: XM25_18770.
- Geranylgeranyl diphosphate <=> Prephytoene diphosphate. 2 Geranylgeranyl diphosphate <=> Diphosphate + Prephytoene diphosphate (R02065, EC 2.5.1.32). Catalysed by 15-cis-phytoene synthase: XM25_07265.
- Prephytoene diphosphate <=> 15-cis-Phytoene. Prephytoene diphosphate <=> Diphosphate + 15-cis-Phytoene (R04218, EC 2.5.1.32). Catalysed by 15-cis-phytoene synthase: XM25_07265.
- Acetyl-CoA <=> Acetoacetyl-CoA. 2 Acetyl-CoA <=> CoA + Acetoacetyl-CoA (R00238, EC 2.3.1.9). Catalysed by acetyl-CoA C-acetyltransferase: XM25_08380, XM25_14545.
- (5S,6S)-6-Amino-5-hydroxycyclohexa-1,3-diene-1-carboxylate <=> (1R,6S)-6-Amino-5-oxocyclohex-2-ene-1-carboxylate (R09707, EC 5.3.3.17). Catalysed by trans-2,3-dihydro-3-hydroxyanthranilate isomerase: like (XM25_10725).
- D-Ribulose 1,5-bisphosphate <=> 2-Phosphoglycolate + 3-Phospho-D-glycerate. D-Ribulose 1,5-bisphosphate + Oxygen <=> 3-Phospho-D-glycerate + 2-Phosphoglycolate (R03140, EC 4.1.1.39). Catalysed by ribulose-bisphosphate carboxylase large chain: rbcL (XM25_03245); ribulose-bisphosphate carboxylase small chain: XM25_03250.
- 2-Phosphoglycolate <=> Glycolate. 2-Phosphoglycolate + H2O <=> Glycolate + Orthophosphate (R01334, EC 3.1.3.18). Catalysed by phosphoglycolate phosphatase: XM25_03265, XM25_09420.
- Hydrogen peroxide <=> Oxygen. 2 Hydrogen peroxide <=> Oxygen + 2 H2O (R00009, EC 1.11.1.6). Catalysed by catalase: XM25_11265.
- Glycine <=> L-Serine. 5,10-Methylenetetrahydrofolate + Glycine + H2O <=> Tetrahydrofolate + L-Serine (R00945, EC 2.1.2.1). Catalysed by glycine hydroxymethyltransferase: glyA (XM25_05595).
- Hydroxypyruvate <=> D-Glycerate. D-Glycerate + NAD+ <=> Hydroxypyruvate + NADH + H+ (R01388, EC 1.1.1.26, 1.1.1.81). Catalysed by glyoxylate reductase: XM25_18295; glyoxylate/hydroxypyruvate reductase: XM25_02275, XM25_20275.
- Hydroxypyruvate <=> D-Glycerate. D-Glycerate + NADP+ <=> Hydroxypyruvate + NADPH + H+ (R01392, EC 1.1.1.79, 1.1.1.81). Catalysed by glyoxylate/hydroxypyruvate reductase: XM25_02275, XM25_20275.
- Glycine <=> Ammonia. Glycine + Tetrahydrofolate + NAD+ <=> 5,10-Methylenetetrahydrofolate + Ammonia + CO2 + NADH + H+ (R01221, EC 1.4.1.27). Catalysed by glycine cleavage system P protein (glycine dehydrogenase) subunit 1: XM25_01485; glycine cleavage system P protein (glycine dehydrogenase) subunit 2: XM25_01490; dihydrolipoyl dehydrogenase: XM25_06725, XM25_17270; glycine cleavage system T protein (aminomethyltransferase): XM25_01475; glycine cleavage system H protein: XM25_01480.
- Riboflavin <=> FMN. ATP + Riboflavin <=> ADP + FMN (R00549, EC 2.7.1.26). Catalysed by riboflavin kinase: XM25_01135; riboflavin kinase / FMN adenylyltransferase: XM25_00960.
- FMN <=> FAD. ATP + FMN <=> Diphosphate + FAD (R00161, EC 2.7.7.2). Catalysed by riboflavin kinase / FMN adenylyltransferase: XM25_00960.
- Demethylmenaquinol <=> Menaquinol. Demethylmenaquinol + S-Adenosyl-L-methionine <=> Menaquinol + S-Adenosyl-L-homocysteine (R09736, EC 2.1.1.163). Catalysed by demethylmenaquinone methyltransferase / 2-methoxy-6-polyprenyl-1,4-benzoquinol methylase: UbiE.
- D-Mannose 6-phosphate <=> D-Mannose 1-phosphate (R01818, EC 5.4.2.8). Catalysed by phosphomannomutase: XM25_11515.
- D-Mannose 1-phosphate <=> GDP-mannose. GTP + D-Mannose 1-phosphate <=> Diphosphate + GDP-mannose (R00885, EC 2.7.7.13). Catalysed by mannose-1-phosphate guanylyltransferase: cpsB (XM25_05375).
- L-Galactose <=> L-Galactono-1,4-lactone. L-Galactose + NAD+ <=> L-Galactono-1,4-lactone + NADH + H+ (R07675, EC 1.1.1.122). Catalysed by D-threo-aldose 1-dehydrogenase: XM25_10320, XM25_22085.
- Isopenicillin N <=> Penicillin N (R04147, EC 5.1.1.17). Catalysed by isopenicillin-N epimerase: XM25_21970.
- Glycine <=> 5-Aminolevulinate. Succinyl-CoA + Glycine <=> 5-Aminolevulinate + CoA + CO2 (R00830, EC 2.3.1.37). Catalysed by 5-aminolevulinate synthase: XM25_00055.
- Anthraniloyl-CoA <=> 2-Methylquinolin-4-ol. Anthraniloyl-CoA + 2 Malonyl-CoA <=> 2-Methylquinolin-4-ol + 3 CO2 + 3 CoA (R12049, EC 2.3.1.-). Catalysed by acyl carrier protein: XM25_00790, XM25_04930.
- Indoleglycerol phosphate <=> Indole. Indoleglycerol phosphate <=> Indole + D-Glyceraldehyde 3-phosphate (R02340, EC 4.2.1.20). Catalysed by tryptophan synthase alpha chain: trpA; tryptophan synthase beta chain: XM25_19485.
- L-Methionine <=> S-Adenosyl-L-methionine. Orthophosphate + Diphosphate + S-Adenosyl-L-methionine <=> ATP + L-Methionine + H2O (R00177, EC 2.5.1.6). Catalysed by S-adenosylmethionine synthetase: XM25_18075.
- L-Tryptophan <=> Tryptamine. L-Tryptophan <=> Tryptamine + CO2 (R00685, EC 4.1.1.105, 4.1.1.28). Catalysed by aromatic-L-amino-acid/L-tryptophan decarboxylase: XM25_03645.
- 2-Dehydropantoate <=> (R)-Pantoate. (R)-Pantoate + NADP+ <=> 2-Dehydropantoate + NADPH + H+ (R02472, EC 1.1.1.169). Catalysed by 2-dehydropantoate 2-reductase: XM25_02250.
- Prephenate <=> Phenylpyruvate. Prephenate <=> Phenylpyruvate + H2O + CO2 (R01373, EC 4.2.1.51). Catalysed by prephenate dehydratase: XM25_20285.
- Phenylpyruvate <=> L-Phenylalanine. L-Phenylalanine + 2-Oxoglutarate <=> Phenylpyruvate + L-Glutamate (R00694, EC 2.6.1.1, 2.6.1.9). Catalysed by aspartate aminotransferase: XM25_12040, XM25_21675; aspartate aminotransferase: XM25_00455, XM25_18600; histidinol-phosphate aminotransferase: XM25_10710, XM25_16830.
- L-Arogenate <=> L-Tyrosine. L-Arogenate + NAD+ <=> L-Tyrosine + CO2 + NADH + H+ (R00732, EC 1.3.1.43). Catalysed by cyclohexadieny/prephenate dehydrogenase: XM25_16835.
- L-Arogenate <=> L-Phenylalanine. L-Arogenate <=> L-Phenylalanine + H2O + CO2 (R00691, EC 4.2.1.51). Catalysed by prephenate dehydratase: XM25_20285.
- 2-Methyl-6-solanyl-1,4-benzoquinol <=> Plastoquinol-9. S-Adenosyl-L-methionine + 2-Methyl-6-solanyl-1,4-benzoquinol <=> S-Adenosyl-L-homocysteine + Plastoquinol-9 (R10709, EC 2.1.1.295). Catalysed by MPBQ/MSBQ methyltransferase: XM25_18770.
- 3-Dehydroshikimate <=> 3,4-Dihydroxybenzoate. 3-Dehydroshikimate <=> 3,4-Dihydroxybenzoate + H2O (R01627, EC 4.2.1.118). Catalysed by 3-dehydroshikimate dehydratase: XM25_01065.
- L-Glutamate + L-Cysteine => gamma-L-Glutamyl-L-cysteine. ATP + L-Glutamate + L-Cysteine <=> ADP + Orthophosphate + gamma-L-Glutamyl-L-cysteine (R00894, EC 6.3.2.2). Catalysed by glutamate---cysteine ligase: XM25_01380.
- trans,trans-Farnesyl diphosphate <=> di-trans,poly-cis-Undecaprenyl diphosphate. trans,trans-Farnesyl diphosphate + 8 Isopentenyl diphosphate <=> di-trans,poly-cis-Undecaprenyl diphosphate + 8 Diphosphate (R06447, EC 2.5.1.31). Catalysed by undecaprenyl diphosphate synthase: XM25_05955.
- trans,trans-Farnesyl diphosphate <=> all-trans-Octaprenyl diphosphate. trans,trans-Farnesyl diphosphate + 5 Isopentenyl diphosphate <=> all-trans-Octaprenyl diphosphate + 5 Diphosphate (R09248, EC 2.5.1.90). Catalysed by octaprenyl-diphosphate synthase: XM25_01600.
- Acyl-carrier protein + Malonyl-CoA <=> Malonyl-[acyl-carrier protein]. Malonyl-CoA + Acyl-carrier protein <=> CoA + Malonyl-[acyl-carrier protein] (R01626, EC 2.3.1.39). Catalysed by [acyl-carrier-protein] S-malonyltransferase: XM25_04920.
- Acetyl-CoA <=> Malonyl-CoA. ATP + Acetyl-CoA + HCO3- <=> ADP + Orthophosphate + Malonyl-CoA (R00742, EC 6.4.1.2). Catalysed by acetyl-CoA carboxylase, biotin carboxylase subunit: XM25_08235; acetyl-CoA carboxylase carboxyl transferase subunit alpha: XM25_15615; acetyl-CoA carboxylase carboxyl transferase subunit beta: XM25_19475; acetyl-CoA carboxylase biotin carboxyl carrier protein: XM25_08230.
- Acetaldehyde <=> Acetate. Acetaldehyde + NAD+ + H2O <=> Acetate + NADH + H+ (R00710, EC 1.2.1.3). Catalysed by aldehyde dehydrogenase (NAD+): XM25_19245, XM25_22185.
- Acetate <=> Acetyl-CoA. ATP + Acetate + CoA <=> AMP + Diphosphate + Acetyl-CoA (R00235, EC 6.2.1.1). Catalysed by acetyl-CoA synthetase: XM25_10645.
- cis-beta-D-Glucosyl-2-hydroxycinnamate <=> cis-2-Hydroxycinnamate. cis-beta-D-Glucosyl-2-hydroxycinnamate + H2O <=> cis-2-Hydroxycinnamate + D-Glucose (R04998, EC 3.2.1.21). Catalysed by beta-glucosidase: XM25_15900; beta-glucosidase: XM25_00470.
